# Degradation of aromatic compounds - Legionella pneumophila Paris (serogroup 1)
KEGG pathway lpp01220
Organism: Legionella pneumophila Paris (serogroup 1) (Prokaryotes > Bacteria > other Gammaproteobacteria > Legionella)
Genes are placed on KEGG's reference pathway by orthology. The organism may not use every step.
Class: Pathway map

Reactions
* 4-Hydroxy-2-oxopentanoate => Pyruvate + Acetaldehyde. Acetaldehyde + Pyruvate <=> 4-Hydroxy-2-oxopentanoate (R00750, EC 4.1.3.39). Catalysed by 4-hydroxy 2-oxovalerate aldolase: lpp2735.
* Phenol => 4-Hydroxybenzoate. 4-Hydroxybenzoate <=> Phenol + CO2 (R01238, EC 4.1.1.61). Catalysed by flavin prenyltransferase: lpp2942.
* 1-Hydroxymethylnaphthalene => 1-Naphthaldehyde. 1-Hydroxymethylnaphthalene + NAD+ <=> 1-Naphthaldehyde + NADH + H+ (R06917, EC 1.1.1.1). Catalysed by alcohol dehydrogenase, propanol-preferring: lpp2558.
* (2-Naphthyl)methanol => 2-Naphthaldehyde. (2-Naphthyl)methanol + NAD+ <=> 2-Naphthaldehyde + NADH + H+ (R06927, EC 1.1.1.1). Catalysed by alcohol dehydrogenase, propanol-preferring: lpp2558.
